Path2Models BMID000000141414: Reactions with no subsystem (part 2 of 5)
Organism: Legionella pneumophila serogroup 1 (strain 2300/99 Alcoy)
787 reactions and 455 genes.

reaction | equation | compartment | EC | gene rule | PMID
MNXR14641_i: 2-oxo-acid carboxy-lyase (aldehyde-forming) | H(+) + a 2-oxocarboxylate <=> CO(2) + aldehyde | intracellular | 4.1.1.1 | MetaCyc_GHRR_1308_MONOMER | -
MNXR56686_i: RCH2NH2:oxygen oxidoreductase(deaminating)(flavin-containing) | H2O + dioxygen + an alkylamine <=> H(+) + NH4(+) + hydrogen peroxide + aldehyde | intracellular | 1.4.3.10, 1.4.3.12, 1.4.3.21, 1.4.3.22, 1.4.3.4, 1.4.3.5, 1.4.3.8 | MetaCyc_GHRR_255_MONOMER or MetaCyc_GHRR_1306_MONOMER or MetaCyc_GHRR_3132_MONOMER | -
MNXR14636_i: primary_alcohol:NADP+ oxidoreductase | H(+) + aldehyde + NADPH <=> NADP(+) + a primary alcohol | intracellular | 1.1.1.2, 1.1.1.71 | MetaCyc_GHRR_719_MONOMER | -
MNXR56440_i: phosphate-monoester phosphohydrolase | a primary alcohol + phosphate <=> phosphate monoester (0) + H2O | intracellular | 3.1.3.1, 3.1.3.2 | MetaCyc_GHRR_1270_MONOMER or MetaCyc_GHRR_1974_MONOMER or MetaCyc_GHRR_2611_MONOMER | -
MNXR59173_i: Carboxylic-ester hydrolase | H(+) + fatty acid anion + a primary alcohol <=> carboxylic ester + H2O | intracellular | 3.1.1.1 | MetaCyc_GHRR_431_MONOMER | -
MNXR59196_i: Glycerophosphodiester glycerophosphohydrolase | H2O + glycerol 1-phosphodiester <=> H(+) + sn-glycerol 3-phosphate(2-) + a primary alcohol | intracellular | 3.1.4.46 | MetaCyc_GHRR_2408_MONOMER or MetaCyc_GHRR_3206_MONOMER | -
MNXR61450_i | [protein]-disulfide + H2O + a primary alcohol <=> alkyl hydroperoxide + 2 peptidyl-cysteine | intracellular | 1.11.1.15 | MetaCyc_GHRR_2488_MONOMER or MetaCyc_GHRR_3039_MONOMER or MetaCyc_GHRR_3201_MONOMER | -
MNXR63926_i | thioredoxin + alkyl hydroperoxide <=> thioredoxin disulfide + H2O + a primary alcohol | intracellular | 1.11.1.15 | MetaCyc_GHRR_2488_MONOMER or MetaCyc_GHRR_3039_MONOMER or MetaCyc_GHRR_3201_MONOMER | -
MNXR62107_i | H2O + NAD(+) + a primary alcohol <=> H(+) + NADH(2-) + alkyl hydroperoxide | intracellular | 1.8.1.- | MetaCyc_GHRR_2487_MONOMER | -
MNXR62414_i | 2 H(+) + NADH(2-) + (2-trans-6-trans)-farnesoate <=> (2E,6E)-farnesal + H2O + NAD(+) | intracellular | 1.2.1.3 | MetaCyc_GHRR_1487_MONOMER | -
MNXR64144_i | H2O + fatty aldehyde + NAD(+) <=> 2 H(+) + NADH(2-) + a 2,3,4-saturated fatty acid | intracellular | 1.2.1.- | MetaCyc_GHRR_1487_MONOMER | -
MNXR64197_i | H2O + a 2,3,4-saturated fatty acyl CoA <=> H(+) + CoA + a 2,3,4-saturated fatty acid | intracellular | 3.1.2.2 | - | -
MNXR61858_i | diphosphate(3-) + AMP + a 2,3,4-saturated fatty acyl CoA <=> CoA + ATP + a 2,3,4-saturated fatty acid | intracellular | 6.2.1.3 | MetaCyc_GHRR_2361_MONOMER or MetaCyc_GHRR_1061_MONOMER or MetaCyc_GHRR_1663_MONOMER | -
MNXR37719_i | 5,6,7,8-tetrahydrobiopterin + NAD(+) <=> H(+) + NADH(2-) + 7,8-dihydrobiopterin | intracellular | 1.5.1.- | - | -
MNXR37718_i | 4a-hydroxytetrahydrobiopterin <=> H2O + 7,8-dihydrobiopterin | intracellular | 4.2.1.96 | MetaCyc_GHRR_2151_MONOMER | -
MNXR24001_i | H2O + NAD(+) + 3-dimethylsulfoniopropionaldehyde <=> 2 H(+) + NADH(2-) + S,S-dimethyl-beta-propiothetin | intracellular | 1.2.1.3 | MetaCyc_GHRR_1487_MONOMER or MetaCyc_GHRR_1458_MONOMER | -
MNXR61443_i | H(+) + NADH(2-) + 2-methylacetoacetyl-CoA(4-) <=> 2-methyl-3-hydroxybutyryl-CoA + NAD(+) | intracellular | 1.1.1.178 | MetaCyc_GHRR_1011_MONOMER | -
MNXR64201_i | H2O + 2-methylbut-2-enoyl-CoA <=> 2-methyl-3-hydroxybutyryl-CoA | intracellular | 4.2.1.17 | MetaCyc_GHRR_971_MONOMER or MetaCyc_GHRR_972_MONOMER or MetaCyc_GHRR_1949_MONOMER | -
MNXR22555_i | H2O + D-glyceraldehyde 3-phosphate + NAD(+) <=> 2 H(+) + NADH(2-) + 3-phospho-D-glycerate | intracellular | 1.2.1.3 | MetaCyc_GHRR_1487_MONOMER or MetaCyc_GHRR_1458_MONOMER | -
MNXR2968_i: L-Histidinol:NAD+ oxidoreductase | 3 H(+) + 2 NADH(2-) + L-histidine zwitterion <=> L-histidinol(1+) + H2O + 2 NAD(+) | intracellular | 1.1.1.23 | MetaCyc_GHRR_1355_MONOMER | -
MNXR5767_i | H(+) + NADH(2-) + oxalatosuccinate(3-) <=> D-threo-isocitrate(3-) + NAD(+) | intracellular | 1.1.1.-, 1.1.1.41 | MetaCyc_GHRR_2877_MONOMER | -
MNXR5632_i | H(+) + oxalatosuccinate(3-) + NADPH <=> D-threo-isocitrate(3-) + NADP(+) | intracellular | 1.1.1.-, 1.1.1.42 | MetaCyc_GHRR_2877_MONOMER or MetaCyc_GHRR_919_MONOMER | -
MNXR444_i | H2O + cis-aconitate(3-) <=> D-threo-isocitrate(3-) | intracellular | 4.2.1.3 | MetaCyc_GHRR_1801_MONOMER | -
RXN-14047 | citrate <=> D-threo-isocitrate(3-) | intracellular | - | MetaCyc_GHRR_1801_MONOMER | -
MNXR3074_i | D-threo-isocitrate(3-) <=> succinate(2-) + glyoxylate | intracellular | 4.1.3.1 | - | -
MNXR8030_i: N-ethylglycine:oxygen oxidoreductase (deaminating) | H2O + N-ethylglycine zwitterion + dioxygen <=> hydrogen peroxide + glyoxylate + ethylamine | intracellular | 1.4.3.19 | MetaCyc_GHRR_1676_MONOMER | -
MNXR8029_i: sarcosine:oxygen oxidoreductase (deaminating) | H2O + sarcosine + dioxygen <=> hydrogen peroxide + methylammonium + glyoxylate | intracellular | 1.4.3.19 | MetaCyc_GHRR_1676_MONOMER | -
MNXR62931_i | H(+) + 2-iminoacetate + H2O <=> NH4(+) + glyoxylate | intracellular | 1.4.3.19 | - | -
MNXR24226_i | H(+) + NH4(+) <=> NH4(+) | intracellular | - | - | -
MNXR57681_i | pyrazinecarboxamide + H2O <=> pyrazine-2-carboxylate + NH4(+) | intracellular | 3.5.1.-, 3.5.1.19 | MetaCyc_GHRR_336_MONOMER | -
MNXR63068_i | H(+) + 2 H2O + (Z)-phenylacetaldoxime <=> NH4(+) + hydrogen peroxide + phenylacetaldehyde | intracellular | - | - | -
MNXR23555_i | H(+) + H2O + dioxygen + L-phenylalanine <=> CO(2) + NH4(+) + hydrogen peroxide + phenylacetaldehyde | intracellular | - | - | -
MNXR4550_i: pyruvate carboxy-lyase (acetaldehyde-forming) | H(+) + pyruvate <=> CO(2) + acetaldehyde | intracellular | 4.1.1.1, 4.1.1.7, 4.1.1.72, 4.1.1.74, 4.1.1.82 | - | -
MNXR19333_i | nitroethane + dioxygen <=> nitrite + acetaldehyde + MNXM9214_i | intracellular | 1.13.12.16 | MetaCyc_GHRR_1288_MONOMER | -
MNXR24604_i | 2 acetaldehyde <=> acetoin | intracellular | - | MetaCyc_GHRR_1308_MONOMER | -
MNXR24125_i | H(+) + pyruvate + acetaldehyde <=> acetoin + CO(2) | intracellular | - | MetaCyc_GHRR_1759_MONOMER | -
MNXR22907_i | H(+) + 4-methyl-2-oxopentanoate <=> CO(2) + 3-methylbutanal | intracellular | 4.1.1.1 | MetaCyc_GHRR_1308_MONOMER | -
MNXR16261_i: 3-Methylbutanol:NAD(P) oxidoreductase | H(+) + NADH(2-) + 3-methylbutanal <=> isoamylol + NAD(+) | intracellular | 1.1.1.1, 1.1.1.265 | MetaCyc_GHRR_2384_MONOMER or MetaCyc_GHRR_2673_MONOMER | -
MNXR61938_i | DNA + NAD(+) + (deoxynucleotides)(m) <=> AMP + beta-nicotinamide D-ribonucleotide + (deoxynucleotides)(m) | intracellular | 6.5.1.2 | MetaCyc_GHRR_1066_MONOMER | -
MNXR1516_i: R04049 | H(+) + NADH(2-) + 3-dehydro-2-deoxy-D-gluconate <=> 2-deoxy-D-gluconate + NAD(+) | intracellular | 1.1.1.125 | MetaCyc_GHRR_268_MONOMER | -
MNXR21092_i | H2O + formaldehyde + 2,2',3-trihydroxy-3'-methoxy-5,5'-dicarboxybiphenyl + NAD(+) <=> H(+) + NADH(2-) + 5,5'-dehydrodivanillate + dioxygen | intracellular | - | - | -
MNXR22348_i | NADH(2-) + H2O <=> (6S)-6beta-hydroxy-1,4,5,6-tetrahydronicotinamide adenine dinucleotide | intracellular | - | - | -
MNXR22349_i | NADH(2-) + H2O <=> (6R)-6beta-hydroxy-1,4,5,6-tetrahydronicotinamide adenine dinucleotide | intracellular | - | - | -
MNXR61877_i | NADH(2-) + 2 hydroxocobalamin <=> 2 Cob(II)alamin + NAD(+) | intracellular | 1.16.1.3 | MetaCyc_GHRR_3158_MONOMER | -
MNXR56781_i: Hydrogen:NAD+ oxidoreductase | H(+) + NADH(2-) <=> NAD(+) + H2 | intracellular | 1.12.1.2, 1.8.1.15 | MetaCyc_GHRR_2648_MONOMER | -
MNXR56779_i: hydrogen:ferredoxin oxidoreductase | 2 H(+) + reduced ferredoxin <=> oxidized ferredoxin + H2 | intracellular | 1.12.7.2, 1.12.99.- | MetaCyc_GHRR_2648_MONOMER | -
MNXR59912_i: choline,reduced-ferredoxin:oxygen oxidoreductase | 2 H(+) + 2 reduced ferredoxin + dioxygen + choline <=> 2 oxidized ferredoxin + H2O + betaine aldehyde hydrate | intracellular | 1.14.15.7 | MetaCyc_GHRR_2347_MONOMER | -
MNXR63292_i | H2O + betaine aldehyde <=> betaine aldehyde hydrate | intracellular | - | - | -
MNXR63898_i | 2 H(+) + H2 + a menaquinone <=> 2 H(+) + a menaquinol | intracellular | 1.12.99.6 | MetaCyc_GHRR_2648_MONOMER | -
MNXR52452_i | a menaquinol + oxaloacetate <=> a menaquinone + (S)-malate | intracellular | 1.1.5.4 | - | -
MNXR63934_i | protoporphyrinogen(2-) + 3 a menaquinone <=> 3 a menaquinol + Protoporphyrin | intracellular | 1.3.5.3 | - | -
MNXR52112_i | succinate(2-) + a menaquinone <=> a menaquinol + fumarate(2-) | intracellular | 1.3.5.4 | MetaCyc_GHRR_637_MONOMER | -
MNXR64189_i | succinate(2-) + L-glutamine residue <=> an ubiquinol + fumarate(2-) | intracellular | 1.3.5.1 | MetaCyc_GHRR_638_MONOMER | -
MNXR61961_i | beta-D-glucose + L-glutamine residue <=> an ubiquinol + D-glucono-1,5-lactone | intracellular | 1.1.5.2 | MetaCyc_GHRR_2964_MONOMER | -
MNXR21696_i | H(+) + an ubiquinol + S-adenosyl-L-homocysteine <=> S-adenosyl-L-methionine + a demethylated ubiquinol | intracellular | 2.1.1.64 | MetaCyc_GHRR_1808_MONOMER | -
MNXR19359_i: R02961 | H(+) + DNA-6-Methyl-Amino-Purines + S-adenosyl-L-homocysteine <=> DNA-Adenines + S-adenosyl-L-methionine | intracellular | 2.1.1.72 | MetaCyc_GHRR_763_MONOMER or MetaCyc_GHRR_2437_MONOMER | -
MNXR49698_i | S-adenosyl-L-homocysteine + a methylated methyl acceptor <=> S-adenosyl-L-methionine + a demethylated methyl acceptor | intracellular | 2.1.1.- | - | -
MNXR36762_i | H(+) + 5-methoxy-2-methyl-3-octaprenylhydroquinone + S-adenosyl-L-homocysteine <=> S-adenosyl-L-methionine + 6-methoxy-2-octaprenylhydroquinone | intracellular | 2.1.1.201 | MetaCyc_GHRR_586_MONOMER | -
MNXR710_i | H(+) + S-adenosyl-L-homocysteine + menaquinol-8 <=> S-adenosyl-L-methionine + 2-demethylmenaquinol-8 | intracellular | 2.1.1.163 | MetaCyc_GHRR_3121_MONOMER | -
MNXR57541_i | H(+) + S-adenosyl-L-homocysteine + N1-methylguanine9 in tRNA <=> guanine9 in tRNA + S-adenosyl-L-methionine | intracellular | 2.1.1.221 | MetaCyc_GHRR_462_MONOMER | -
MNXR57540_i | H(+) + S-adenosyl-L-homocysteine + N1-methylguanine37 in tRNA <=> guanine37 in tRNA + S-adenosyl-L-methionine | intracellular | 2.1.1.228 | MetaCyc_GHRR_462_MONOMER | -
MNXR49917_i | S-adenosyl-L-methionine + a reduced flavodoxin + a [formate C acetyltransferase]-glycine <=> a [formate C acetyltransferase]-glycin -2-yl radical + a flavodoxin semiquinone + 5'-deoxyadenosine + L-methionine zwitterion | intracellular | 1.97.1.4 | MetaCyc_GHRR_1326_MONOMER | -
MNXR63990_i | 2 5'-deoxyadenosine + 2 L-methionine zwitterion + a [lipoyl-carrier protein] N6-lipoyl-L-lysine <=> 2 S-adenosyl-L-methionine + a [lipoyl-carrier protein] N6-octanoyl-L-lysine + 2 hydrogen sulfide | intracellular | 2.8.1.8 | MetaCyc_GHRR_853_MONOMER | -
MNXR63989_i | an octanoyl-[acp] + lipoylprotein <=> a [lipoyl-carrier protein] N6-octanoyl-L-lysine + holo-[acyl-carrier protein] | intracellular | 2.3.1.181 | MetaCyc_GHRR_1621_MONOMER | -
MNXR62756_i | a [glycine-cleavage complex H protein] N6-octanoyl-L-lysine + lipoylprotein <=> a [lipoyl-carrier protein] N6-octanoyl-L-lysine + glycine cleavage system lipoyl carrier | intracellular | 2.3.1.- | - | -
MNXR63877_i | ATP + octanoate + lipoylprotein <=> diphosphate(3-) + AMP + a [lipoyl-carrier protein] N6-octanoyl-L-lysine | intracellular | - | - | -
MNXR61616_i | 2 H(+) + a citrate lyase apo-[acyl-carrier protein] + 2'-(5''-triphosphoribosyl)-3'-dephospho-CoA <=> diphosphate(3-) + a citrate lyase holo-[acyl-carrier protein] | intracellular | 2.7.7.61 | - | -
MNXR62007_i | diphosphate(3-) + AMP + L-carnitinyl-CoA <=> CoA + (R)-carnitine + ATP | intracellular | 6.2.1.- | MetaCyc_GHRR_1663_MONOMER | -
MNXR63868_i | 4-(trimethylammonio)butanoate + L-carnitinyl-CoA <=> (R)-carnitine + gamma-butyrobetainyl-CoA | intracellular | 2.8.3.- | MetaCyc_GHRR_257_MONOMER | -
MNXR8550_i: L-carnitine hydro-lyase [4-(trimethylammonio)but-2-enoate-forming] | (R)-carnitine <=> (E)-4-(trimethylammonio)but-2-enoate + H2O | intracellular | 4.2.1.89 | MetaCyc_GHRR_257_MONOMER | -
MNXR61909_i | crotonobetainyl-CoA + AH2 <=> gamma-butyrobetainyl-CoA + an oxidized electron acceptor | intracellular | 1.3.99.- | MetaCyc_GHRR_1946_MONOMER | -
MNXR62780_i | H2O + an oxidized electron acceptor + 4-oxo-4-(pyridin-3-yl)butanoate <=> AH2 + 4-(6-hydroxypyridin-3-yl)-4-oxobutanoate | intracellular | - | - | -
MNXR62255_i | 2 H(+) + ascorbate + an oxidized electron acceptor <=> AH2 + Ascorbate radical | intracellular | - | - | -
MNXR61977_i | 2 H(+) + 3 AH2 + heme b + 3 dioxygen <=> Fe(2+) + 3 H2O + biliverdin(2-) + carbon monoxide + 3 an oxidized electron acceptor | intracellular | 1.14.99.3 | MetaCyc_GHRR_291_MONOMER | -
MNXR62055_i | H2O + 3-demethylubiquinol-8 + an oxidized electron acceptor <=> 5-methoxy-2-methyl-3-octaprenylhydroquinone + AH2 + dioxygen | intracellular | 1.14.-.- | MetaCyc_GHRR_96_MONOMER | -
MNXR63485_i | AH2 + poly(sulfide) macromolecule <=> poly(sulfide) macromolecule + hydrogen sulfide + an oxidized electron acceptor | intracellular | 1.97.1.3 | MetaCyc_GHRR_2647_MONOMER or MetaCyc_GHRR_2648_MONOMER | -
MNXR57817_i: hydrogen:(acceptor) oxidoreductase | AH2 <=> an oxidized electron acceptor + H2 | intracellular | 1.12.1.2, 1.12.2.1, 1.12.99.6 | MetaCyc_GHRR_2648_MONOMER | -
MNXR56309_i: NADH:acceptor oxidoreductase | H(+) + NADH(2-) + an oxidized electron acceptor <=> AH2 + NAD(+) | intracellular | 1.6.99.3, 1.6.99.5 | MetaCyc_GHRR_780_MONOMER | -
MNXR62089_i | octan-1-ol + an oxidized electron acceptor <=> AH2 + octanal | intracellular | 1.1.99.- | - | -
MNXR57578_i | 2 H(+) + 2-iminoacetate + 5'-deoxyadenosine + L-methionine zwitterion + 4-methylphenol + an oxidized electron acceptor <=> S-adenosyl-L-methionine + AH2 + L-tyrosine zwitterion | intracellular | 4.1.99.19 | - | -
MNXR62678_i | 3-oxo-23,24-bisnorchol-4-en-22-oyl-CoA + an oxidized electron acceptor <=> 3-oxo-23,24-bisnorchol-4,17(20)-dien-22-oyl-CoA + AH2 | intracellular | 1.3.99.- | - | -
MNXR22339_i | 3-oxo-23,24-bisnorchol-4,17(20)-dien-22-oyl-CoA + H2O <=> 3-oxo-23,24-bisnorchol-4-en-17-ol-22-oyl-CoA | intracellular | 4.2.1.- | - | -
MNXR62679_i | androstenedione + propanoyl-CoA <=> 3-oxo-23,24-bisnorchol-4-en-17-ol-22-oyl-CoA | intracellular | 2.3.1.- | - | -
MNXR62673_i | 3-oxochol-4-en-24-oyl-CoA + an oxidized electron acceptor <=> 3-oxochol-4,22-dien-24-oyl-CoA + AH2 | intracellular | 1.3.99.- | - | -
MNXR22323_i | 3-oxochol-4,22-dien-24-oyl-CoA + H2O <=> 22-hydroxy-3-oxochol-4-en-24-oyl-CoA | intracellular | 4.2.1.- | - | -
MNXR22324_i | H(+) + NADH(2-) + 3,22-dioxochol-4-en-24-oyl-CoA <=> NAD(+) + 22-hydroxy-3-oxochol-4-en-24-oyl-CoA | intracellular | 1.1.1.35 | MetaCyc_GHRR_1011_MONOMER or MetaCyc_GHRR_1459_MONOMER | -
MNXR23948_i | H(+) + NADH(2-) + a crotonyl-[acp] <=> a butyryl-[acp] + NAD(+) | intracellular | 1.3.1.9 | MetaCyc_GHRR_1976_MONOMER | -
MNXR63792_i | H(+) + a butyryl-[acp] + malonyl-CoA <=> CoA + CO(2) + a 3-oxo-hexanoyl-[acp] | intracellular | 2.3.1.41 | MetaCyc_GHRR_116_MONOMER or MetaCyc_GHRR_423_MONOMER or MetaCyc_GHRR_424_MONOMER | -
MNXR37880_i | CO(2) + a 3-oxo-hexanoyl-[acp] + holo-[acyl-carrier protein] <=> a butyryl-[acp] + a malonyl-[acp] | intracellular | 2.3.1.41 | MetaCyc_GHRR_116_MONOMER or MetaCyc_GHRR_423_MONOMER or MetaCyc_GHRR_424_MONOMER | -
MNXR64018_i | a cis-delta19-C38:1-[acp] + a malonyl-[acp] <=> a cis-delta21-3-oxo-C40:1-[acp] + CO(2) + holo-[acyl-carrier protein] | intracellular | 2.3.1.41 | MetaCyc_GHRR_116_MONOMER or MetaCyc_GHRR_423_MONOMER or MetaCyc_GHRR_424_MONOMER | -
MNXR37201_i | holo-[acyl-carrier protein] + Kdo2-lipid A(6-) <=> (KDO)2-(lauroyl)-lipid IVA + a myristoyl-[acp] | intracellular | 2.3.1.- | - | -
MNXR23953_i | H(+) + NADH(2-) + a trans tetradec-2-enoyl-[acp] <=> a myristoyl-[acp] + NAD(+) | intracellular | 1.3.1.9 | - | -
MNXR63797_i | H(+) + a myristoyl-[acp] + malonyl-CoA <=> CoA + CO(2) + a 3-oxo-palmitoyl-[acp] | intracellular | 2.3.1.41 | MetaCyc_GHRR_116_MONOMER or MetaCyc_GHRR_423_MONOMER or MetaCyc_GHRR_424_MONOMER | -
MNXR37885_i | CO(2) + a 3-oxo-palmitoyl-[acp] + holo-[acyl-carrier protein] <=> a myristoyl-[acp] + a malonyl-[acp] | intracellular | 2.3.1.41 | - | -
RXN3O-1803 | a palmitoyl-[acp] + a malonyl-[acp] <=> a 3-oxo-stearoyl-[acp] + CO(2) + holo-[acyl-carrier protein] | intracellular | - | MetaCyc_GHRR_116_MONOMER or MetaCyc_GHRR_423_MONOMER or MetaCyc_GHRR_424_MONOMER | -
MNXR63788_i | H(+) + a palmitoyl-[acp] + malonyl-CoA <=> a 3-oxo-stearoyl-[acp] + CoA + CO(2) | intracellular | 2.3.1.41 | MetaCyc_GHRR_116_MONOMER or MetaCyc_GHRR_423_MONOMER or MetaCyc_GHRR_424_MONOMER | -
MNXR63219_i | H(+) + a 2(R)-hydroperoxy fatty acid <=> CO(2) + H2O + fatty aldehyde | intracellular | - | - | -
MNXR64148_i | H2O + fatty aldehyde + NAD(+) <=> 2 H(+) + NADH(2-) + a straight chain 2,3,4-saturated fatty acid | intracellular | 1.2.1.- | MetaCyc_GHRR_1458_MONOMER | -
MNXR64149_i | diphosphate(3-) + AMP + a straight chain 2,3,4-saturated fatty acyl CoA <=> CoA + ATP + a straight chain 2,3,4-saturated fatty acid | intracellular | 6.2.1.- | MetaCyc_GHRR_2361_MONOMER | -
MNXR23954_i | H(+) + NADH(2-) + a trans hexadecenoyl-[acp] <=> a palmitoyl-[acp] + NAD(+) | intracellular | 1.3.1.9 | MetaCyc_GHRR_1976_MONOMER | -
MNXR20330_i | H(+) + NADH(2-) + a trans-2-enoyl-[acyl-carrier protein] <=> a 2,3,4-saturated fatty acyl-[acp] + NAD(+) | intracellular | 1.3.1.9 | MetaCyc_GHRR_1976_MONOMER | -
MNXR36837_i | CO(2) + a 3-oxoacyl-[acp] + holo-[acyl-carrier protein] <=> a 2,3,4-saturated fatty acyl-[acp] + a malonyl-[acp] | intracellular | 2.3.1.41 | MetaCyc_GHRR_2359_MONOMER or MetaCyc_GHRR_116_MONOMER or MetaCyc_GHRR_423_MONOMER or MetaCyc_GHRR_424_MONOMER | -
MNXR20331_i | H(+) + a trans-2-enoyl-[acyl-carrier protein] + NADPH <=> NADP(+) + a 2,3,4-saturated fatty acyl-[acp] | intracellular | 1.3.1.10 | - | -
MNXR22623_i | 2 H(+) + 2 dioxygen + 2 NADPH + L-phenylalanine <=> CO(2) + 3 H2O + N-benzylformamide + 2 NADP(+) | intracellular | 1.14.13.124 | - | -
MNXR21898_i | H(+) + N,N-dihydroxy-L-phenylalaninate <=> CO(2) + H2O + N-benzylformamide | intracellular | - | - | -
MNXR21897_i | N-benzylformamide <=> (Z)-phenylacetaldoxime | intracellular | - | - | -
MNXR64061_i | H(+) + 2-carboxyl-cerotoyl-CoA <=> hexacosanoyl-CoA + CO(2) | intracellular | 6.4.1.3 | MetaCyc_GHRR_1948_MONOMER or MetaCyc_GHRR_2358_MONOMER | -
MNXR20414_i | CO(2) + crotonoyl-CoA(4-) + a reduced electron-transfer flavoprotein <=> an oxidized electron-transfer flavoprotein + glutaryl-CoA(5-) | intracellular | 1.3.8.6 | MetaCyc_GHRR_2769_MONOMER | -
MNXR36760_i | an oxidized electron-transfer flavoprotein + 2-methylbutanoyl-CoA <=> a reduced electron-transfer flavoprotein + 2-methylbut-2-enoyl-CoA | intracellular | 1.3.8.5 | - | -
MNXR20413_i | an oxidized electron-transfer flavoprotein + glutaryl-CoA(5-) <=> a reduced electron-transfer flavoprotein + trans-glutaconyl-CoA | intracellular | 1.3.8.- | MetaCyc_GHRR_2769_MONOMER | -
MNXR20180_i | crotonoyl-CoA(4-) + a reduced electron-transfer flavoprotein <=> an oxidized electron-transfer flavoprotein + butanoyl-CoA | intracellular | 1.3.8.1 | - | -
MNXR63858_i | an oxidized electron-transfer flavoprotein + isovaleryl-CoA <=> a reduced electron-transfer flavoprotein + 3-methylcrotonyl-CoA | intracellular | 1.3.8.4 | MetaCyc_GHRR_2357_MONOMER | -
MNXR63112_i | an oxidized electron-transfer flavoprotein + decanoyl-CoA <=> a reduced electron-transfer flavoprotein + trans-dec-2-enoyl-CoA | intracellular | 1.3.8.7 | MetaCyc_GHRR_360_MONOMER or MetaCyc_GHRR_907_MONOMER or MetaCyc_GHRR_970_MONOMER or MetaCyc_GHRR_1946_MONOMER or MetaCyc_GHRR_2086_MONOMER | -
MNXR62459_i | an oxidized electron-transfer flavoprotein + a medium-chain 2,3,4-saturated fatty acyl CoA <=> a reduced electron-transfer flavoprotein + a medium-chain trans-2,3-dehydroacyl-CoA | intracellular | 1.3.8.7 | MetaCyc_GHRR_360_MONOMER or MetaCyc_GHRR_907_MONOMER or MetaCyc_GHRR_970_MONOMER or MetaCyc_GHRR_1946_MONOMER or MetaCyc_GHRR_2086_MONOMER | -
MNXR61857_i | an oxidized electron-transfer flavoprotein + a 2,3,4-saturated fatty acyl CoA <=> a reduced electron-transfer flavoprotein + a trans-2-enoyl-CoA | intracellular | 1.3.8.- | MetaCyc_GHRR_360_MONOMER or MetaCyc_GHRR_907_MONOMER or MetaCyc_GHRR_970_MONOMER or MetaCyc_GHRR_1946_MONOMER or MetaCyc_GHRR_2086_MONOMER | -
MNXR61470_i | a reduced electron-transfer flavoprotein + L-glutamine residue <=> an ubiquinol + an oxidized electron-transfer flavoprotein | intracellular | 1.5.5.1 | MetaCyc_GHRR_1389_MONOMER | -
MNXR62045_i | 5 H(+) + NADH(2-) + L-glutamine residue <=> 4 H(+) + an ubiquinol + NAD(+) | intracellular | 1.6.5.3 | MetaCyc_GHRR_285_MONOMER or MetaCyc_GHRR_2973_MONOMER or MetaCyc_GHRR_2974_MONOMER or MetaCyc_GHRR_2975_MONOMER or MetaCyc_GHRR_2976_MONOMER or MetaCyc_GHRR_2977_MONOMER or MetaCyc_GHRR_2978_MONOMER or MetaCyc_GHRR_2979_MONOMER or MetaCyc_GHRR_2980_MONOMER or MetaCyc_GHRR_2981_MONOMER or MetaCyc_GHRR_2982_MONOMER or MetaCyc_GHRR_2983_MONOMER or MetaCyc_GHRR_2984_MONOMER or MetaCyc_GHRR_2985_MONOMER or MetaCyc_GHRR_2986_MONOMER | -
MNXR63900_i | L-glutamine residue + sn-glycerol 3-phosphate(2-) <=> an ubiquinol + glycerone phosphate | intracellular | 1.1.5.3 | - | -
MNXR61449_i | 2 a reduced c-type cytochrome + L-glutamine residue <=> an ubiquinol + 2 ferricytochrome c | intracellular | 1.10.2.2 | MetaCyc_GHRR_2899_MONOMER or MetaCyc_GHRR_2900_MONOMER or MetaCyc_GHRR_2901_MONOMER | -
MNXR63906_i | 4 H(+) + 2 H2O + 2 L-glutamine residue <=> 4 H(+) + 2 an ubiquinol + dioxygen | intracellular | 1.10.3.- | MetaCyc_GHRR_1360_MONOMER | -
MNXR62587_i | 5 H(+) + 2 H2O + 2 L-glutamine residue <=> 5 H(+) + 2 an ubiquinol + dioxygen | intracellular | 1.10.3.10, 1.10.3.11 | MetaCyc_GHRR_1360_MONOMER | -
MNXR63907_i | 8 H(+) + 2 H2O + 2 L-glutamine residue <=> 8 H(+) + 2 an ubiquinol + dioxygen | intracellular | 1.10.3.10 | MetaCyc_GHRR_263_MONOMER or MetaCyc_GHRR_1359_MONOMER | -
MNXR63948_i | (S)-dihydroorotate + L-glutamine residue <=> an ubiquinol + orotate | intracellular | 1.3.5.2, 1.3.99.11 | MetaCyc_GHRR_1943_MONOMER | -
MNXR22215_i | 2 Fe(2+) + 2 dioxygen <=> 2 Fe(3+) + 2 superoxide | intracellular | - | - | -
MNXR62621_i | H(+) + Fe(2+) + hydrogen peroxide <=> Fe(3+) + H2O + hydroxyl | intracellular | - | - | -
MNXR62372_i | H(+) + 8-oxo-dGTP <=> dGTP(3-) + hydroxyl | intracellular | - | - | -
MNXR62371_i | H(+) + 8-oxo-GTP <=> GTP + hydroxyl | intracellular | - | - | -
MNXR24366_i | H2O + dGTP(3-) + an oxidized flavodoxin <=> a reduced flavodoxin + GTP | intracellular | - | - | -
MNXR24363_i | H2O + dCTP(3-) + an oxidized flavodoxin <=> a reduced flavodoxin + CTP(3-) | intracellular | - | - | -
MNXR24364_i | H2O + an oxidized flavodoxin + dUTP(3-) <=> UTP (3-) + a reduced flavodoxin | intracellular | - | - | -
RXN-13837 | 7-oxoheptanoyl-[acyl-carrier-protein]: + an oxidized flavodoxin + H2O <=> a pimelyl-[acp] + a reduced flavodoxin + H(+) | intracellular | - | - | -
RXN-13834 | acyl-[acyl-carrier protein] + 2 a reduced flavodoxin + 3 dioxygen <=> a pimelyl-[acp] + an n-alkanal + 2 an oxidized flavodoxin + 3 H2O + H(+) | intracellular | - | - | -
MNXR37414_i | H(+) + a pimelyl-[acp] + L-alanine zwitterion <=> 8-amino-7-oxononanoic acid zwitterion + CO(2) + holo-[acyl-carrier protein] | intracellular | 2.3.1.47 | MetaCyc_GHRR_1578_MONOMER | -
MNXR64033_i | a cis-delta7-C26:1-[acp] + a malonyl-[acp] <=> a cis-delta9-3-oxo-C28:1-[acp] + CO(2) + holo-[acyl-carrier protein] | intracellular | 2.3.1.41 | MetaCyc_GHRR_116_MONOMER or MetaCyc_GHRR_423_MONOMER or MetaCyc_GHRR_424_MONOMER | -
MNXR64084_i | a cis-delta15-C34:1-[acp] + a malonyl-[acp] <=> a cis-delta17-3-oxo-C36:1-[acp] + CO(2) + holo-[acyl-carrier protein] | intracellular | 2.3.1.41 | MetaCyc_GHRR_116_MONOMER or MetaCyc_GHRR_423_MONOMER or MetaCyc_GHRR_424_MONOMER | -
MNXR37315_i | a 3-oxo-cis-Δ7-tetradecenoyl-[acp] + CO(2) + holo-[acyl-carrier protein] <=> a cis-Δ5-dodecenoyl-[acp] + a malonyl-[acp] | intracellular | 2.3.1.41 | MetaCyc_GHRR_116_MONOMER or MetaCyc_GHRR_423_MONOMER or MetaCyc_GHRR_424_MONOMER | -
MNXR24132_i | H(+) + a trans-Δ3-cis-Δ5-dodecenoyl-[acp] + NADPH <=> a cis-Δ5-dodecenoyl-[acp] + NADP(+) | intracellular | 1.3.1.10 | - | -
MNXR13501_i | H(+) + phenylacetaldehyde + NADPH <=> 2-phenylethanol + NADP(+) | intracellular | 1.1.1.-, 1.1.1.1, 1.1.1.90 | - | -
MNXR61626_i | H(+) + NADPH + acetoacetyl-CoA <=> (S)-3-hydroxybutanoyl-CoA(4-) + NADP(+) | intracellular | 1.1.1.157 | MetaCyc_GHRR_2087_MONOMER | -
MNXR62429_i | H(+) + NADH(2-) + acetoacetyl-CoA <=> (S)-3-hydroxybutanoyl-CoA(4-) + NAD(+) | intracellular | 1.1.1.35 | MetaCyc_GHRR_1011_MONOMER or MetaCyc_GHRR_1459_MONOMER | -
MNXR23934_i | H(+) + NADH(2-) + a trans-octadec-2-enoyl-[acp] <=> a stearoyl-[acp] + NAD(+) | intracellular | 1.3.1.9 | - | -
MNXR63775_i | H2O + a stearoyl-[acp] <=> H(+) + stearate + holo-[acyl-carrier protein] | intracellular | 3.1.2.14 | - | -
MNXR64009_i | a cis-delta17-C36:1-[acp] + a malonyl-[acp] <=> a cis-delta19-3-oxo-C38:1-[acp] + CO(2) + holo-[acyl-carrier protein] | intracellular | 2.3.1.41 | MetaCyc_GHRR_116_MONOMER or MetaCyc_GHRR_423_MONOMER or MetaCyc_GHRR_424_MONOMER | -
MNXR64020_i | a cis-delta11-3-oxo-C30:1-[acp] + CO(2) + holo-[acyl-carrier protein] <=> a cis-delta9-C28:1-[acp] + a malonyl-[acp] | intracellular | 2.3.1.41 | MetaCyc_GHRR_116_MONOMER or MetaCyc_GHRR_423_MONOMER or MetaCyc_GHRR_424_MONOMER | -
MNXR64045_i | a cis-delta5-C24:1-[acp] + a malonyl-[acp] <=> a cis-delta7-3-oxo-C26:1-[acp] + CO(2) + holo-[acyl-carrier protein] | intracellular | 2.3.1.41 | MetaCyc_GHRR_116_MONOMER or MetaCyc_GHRR_423_MONOMER or MetaCyc_GHRR_424_MONOMER | -
MNXR64034_i | a cis-delta11-C30:1-[acp] + a malonyl-[acp] <=> a cis-delta13-3-oxo-C32:1-[acp] + CO(2) + holo-[acyl-carrier protein] | intracellular | 2.3.1.41 | MetaCyc_GHRR_116_MONOMER or MetaCyc_GHRR_423_MONOMER or MetaCyc_GHRR_424_MONOMER | -
MNXR64047_i | a cis-delta13-C32:1-[acp] + a malonyl-[acp] <=> a cis-delta15-3-oxo-C34:1-[acp] + CO(2) + holo-[acyl-carrier protein] | intracellular | 2.3.1.41 | MetaCyc_GHRR_116_MONOMER or MetaCyc_GHRR_423_MONOMER or MetaCyc_GHRR_424_MONOMER | -
MNXR64038_i | a cis-docos-3-enoyl-[acp] + a malonyl-[acp] <=> a cis-delta5-3-oxo-C24:1-[acp] + CO(2) + holo-[acyl-carrier protein] | intracellular | 2.3.1.41 | MetaCyc_GHRR_116_MONOMER or MetaCyc_GHRR_423_MONOMER or MetaCyc_GHRR_424_MONOMER | -
MNXR61508_i | CO(2) + a 3-oxoacyl-[acp] + holo-[acyl-carrier protein] <=> a malonyl-[acp] + acyl-[acyl-carrier protein] | intracellular | 2.3.1.41 | MetaCyc_GHRR_116_MONOMER or MetaCyc_GHRR_423_MONOMER or MetaCyc_GHRR_424_MONOMER | -
MNXR47463_i | CO(2) + an acetoacetyl-[acp] + holo-[acyl-carrier protein] <=> acetyl-[acyl-carrier protein] + a malonyl-[acp] | intracellular | 2.3.1.41 | MetaCyc_GHRR_2359_MONOMER | -
MNXR37790_i | a 3-oxo-petroslinoyl-[acp] + CO(2) + holo-[acyl-carrier protein] <=> a Δ4-hexadecenoyl-[acp] + a malonyl-[acp] | intracellular | - | - | -
MNXR64010_i | a cis,cis-delta11,29-C48:2-[acp] + a malonyl-[acp] <=> a cis,cis-delta13,31-3-oxo-C50:2-[acp] + CO(2) + holo-[acyl-carrier protein] | intracellular | 2.3.1.179 | MetaCyc_GHRR_1503_MONOMER | -
MNXR62757_i | holo-[acyl-carrier protein] + a [glycine-cleavage complex H protein] N6-octanoyl-L-lysine <=> an octanoyl-[acp] + glycine cleavage system lipoyl carrier | intracellular | 2.3.1.181 | MetaCyc_GHRR_1621_MONOMER | -
MNXR64076_i | a cis,cis-delta15,27-C46:2-[acp] + a malonyl-[acp] <=> a cis,cis-delta17,29-3-oxo-C48:2-[acp] + CO(2) + holo-[acyl-carrier protein] | intracellular | 2.3.1.179 | MetaCyc_GHRR_1503_MONOMER | -
MNXR64048_i | a cis,cis-delta5,23-C42:2-[acp] + a malonyl-[acp] <=> a cis,cis-delta7,25-3-oxo-C44:2-[acp] + CO(2) + holo-[acyl-carrier protein] | intracellular | 2.3.1.179 | MetaCyc_GHRR_1503_MONOMER | -
MNXR64088_i | a cis,cis-delta5,17-C36:2-[acp] + a malonyl-[acp] <=> a cis,cis-delta7,19-3-oxo-C38:2-[acp] + CO(2) + holo-[acyl-carrier protein] | intracellular | 2.3.1.179 | MetaCyc_GHRR_1503_MONOMER | -
MNXR64071_i | a malonyl-[acp] + a cis,cis-delta19-37-C56:2-[acp] <=> a cis,cis-delta21,39-3-oxo-C58:2-[acp] + CO(2) + holo-[acyl-carrier protein] | intracellular | 2.3.1.179 | MetaCyc_GHRR_1503_MONOMER | -
MNXR64082_i | a cis,cis-delta11,29-3-oxo-C48:2-[acp] + CO(2) + holo-[acyl-carrier protein] <=> a cis,cis-delta9,27-C46:2-[acp] + a malonyl-[acp] | intracellular | 2.3.1.179 | MetaCyc_GHRR_1503_MONOMER | -
MNXR64069_i | a cis,cis-delta7,25-C44:2-[acp] + a malonyl-[acp] <=> a cis,cis-delta9,27-3-oxo-C46:2-[acp] + CO(2) + holo-[acyl-carrier protein] | intracellular | 2.3.1.179 | MetaCyc_GHRR_1503_MONOMER | -
MNXR64016_i | a cis,cis-delta13,31-C50:2-[acp] + a malonyl-[acp] <=> a cis,cis-delta15,33-3-oxo-C52:2-[acp] + CO(2) + holo-[acyl-carrier protein] | intracellular | 2.3.1.179 | MetaCyc_GHRR_1503_MONOMER | -
MNXR64070_i | a cis,cis-delta11,23-3-oxo-C42:2-[acp] + CO(2) + holo-[acyl-carrier protein] <=> a cis,cis-delta9,21-C40:2-[acp] + a malonyl-[acp] | intracellular | 2.3.1.179 | MetaCyc_GHRR_1503_MONOMER | -
MNXR64081_i | a cis,cis-delta3,21-C40:2-[acp] + a malonyl-[acp] <=> a cis,cis-delta5,23-3-oxo-C42:2-[acp] + CO(2) + holo-[acyl-carrier protein] | intracellular | 2.3.1.179 | MetaCyc_GHRR_1503_MONOMER | -
MNXR64090_i | a cis,cis-delta15,33-C52:2-[acp] + a malonyl-[acp] <=> a cis,cis-delta17,35-3-oxo-C54:2-[acp] + CO(2) + holo-[acyl-carrier protein] | intracellular | 2.3.1.179 | MetaCyc_GHRR_1503_MONOMER | -